Methionine and cysteine metabolism in Desulfitobacterium hafniense DCB 2
Subsystem of AGORA2 Desulfitobacterium hafniense DCB 2, a genome-scale metabolic model of Desulfitobacterium hafniense DCB 2, version 2.01. It holds 20 reactions and 36 genes.

1. O-Acetyl-L-homoserine acetate-lyase, EC 2.5.1.49
   O-Acetyl-L-homoserine + Reduced thioredoxin + thiosulfate(2-) <=> Acetate + H+ + L-homocysteine + Sulfite + Oxidized thioredoxin  (cytosol)
   Genes: DHAF_RS05755

2. cysteine synthase (Thiosulfate), EC 2.5.1.47
   O-Acetyl-L-serine + Reduced thioredoxin + thiosulfate(2-) <=> Acetate + L-cysteine + H+ + Sulfite + Oxidized thioredoxin  (cytosol)
   Genes: DHAF_RS05770

3. Cysteine Desulfhydrase, EC 4.4.1.1
   L-cysteine + H2O => Hydrogen sulfide + Ammonium + Pyruvate  (cytosol)
   Genes: DHAF_RS21075

4. O-acetylhomoserine (thiol)-lyase, EC 2.5.1.49
   O-Acetyl-L-homoserine + Hydrogen sulfide => Acetate + H+ + L-homocysteine  (cytosol)
   Genes: DHAF_RS05755

5. Adenosylhomocysteinase, EC 3.3.1.1
   S-Adenosyl-L-homocysteine + H2O <=> Adenosine + L-homocysteine  (cytosol)
   Genes: DHAF_RS15205

6. 5-MethyltetrahydrofolateL-homocysteine S-methyltransferase, EC 2.1.1.13
   5-Methyltetrahydrofolate + L-homocysteine <=> H+ + L-methionine + 5,6,7,8-Tetrahydrofolate  (cytosol)
   Genes: (DHAF_RS03655 or DHAF_RS04225 or DHAF_RS12740 or DHAF_RS23170 or DHAF_RS08645 or DHAF_RS01050 or DHAF_RS09430 or DHAF_RS24270 or DHAF_RS19395 or DHAF_RS11740 or DHAF_RS09150 or DHAF_RS02765 or DHAF_RS23025 or DHAF_RS19385 or DHAF_RS05555 or DHAF_RS23165 or DHAF_RS12720 or DHAF_RS24275 or DHAF_RS13245 or DHAF_RS12725) or DHAF_RS19370

7. Methionine Adenosyltransferase, EC 2.5.1.6
   ATP + H2O + L-methionine => S-Adenosyl-L-methionine + phosphate + Diphosphate  (cytosol)
   Genes: DHAF_RS19430

8. S-Adenosyl-L-methionine DNA cytosine-5--methyltransferase
   S-Adenosyl-L-methionine + DNA cytosine => S-Adenosyl-L-homocysteine + DNA 5-methylcytosine + H+  (cytosol)
   Genes: DHAF_RS17310

9. S-adenosylhomocysteine nucleosidase reversible, EC 3.2.2.9
   S-Adenosyl-L-homocysteine + H2O <=> Adenine + S-Ribosyl-L-homocysteine  (cytosol)
   Genes: DHAF_RS05425 and DHAF_RS05425

10. L-methionine-S-oxide reductase, reversible, EC 1.8.4.13, 1.8.4.14
   L-Methionine Sulfoxide + Reduced thioredoxin <=> H2O + L-methionine + Oxidized thioredoxin  (cytosol)
   Genes: DHAF_RS13280 or DHAF_RS22925

11. cysteine synthase, EC 2.5.1.47
   O-Acetyl-L-serine + Hydrogen sulfide => Acetate + L-cysteine + H+  (cytosol)
   Genes: DHAF_RS05770

12. O-Acetyl-L-homoserine succinate-lyase (adding cysteine), EC 2.5.1.48
   O-Acetyl-L-homoserine + L-cysteine => Acetate + L-cystathionine + H+  (cytosol)
   Genes: DHAF_RS06925

13. cystathionine b-lyase, EC 4.4.1.8
   L-cystathionine + H2O => L-homocysteine + Ammonium + Pyruvate  (cytosol)
   Genes: DHAF_RS21075

14. O-succinylhomoserine lyase reversible, EC 4.2.99.9
   L-cysteine + O-Succinyl-L-homoserine <=> L-cystathionine + H+ + Succinate  (cytosol)
   Genes: DHAF_RS06925

15. O-succinylhomoserine lyase (H2S), irreversible, EC 4.2.99.9
   Hydrogen sulfide + O-Succinyl-L-homoserine => H+ + L-homocysteine + Succinate  (cytosol)
   Genes: DHAF_RS05755

16. homoserine O-succinyltransferase, EC 2.3.1.46
   L-homoserine + Succinyl-CoA => CoA + O-Succinyl-L-homoserine  (cytosol)
   Genes: DHAF_RS22870

17. O-succinylhomoserine lyase (elimination)
   H2O + O-Succinyl-L-homoserine => 2-Oxobutanoate + H+ + Ammonium + Succinate  (cytosol)
   Genes: DHAF_RS06925

18. RE3009C
   Phosphoadenosine phosphosulfate + Reduced thioredoxin => 2 H+ + adenosine 3,5-bismonophosphate(4-) + Sulfite + Oxidized thioredoxin  (cytosol)
   Genes: DHAF_RS20515 and DHAF_RS20515

19. Serine acetyltransferase (EC 2.3.1.30)
   Acetyl-CoA + L-serine => O-Acetyl-L-serine + CoA  (cytosol)
   Genes: DHAF_RS02065

20. L-Serine Ammonia-Lyase Ec:4.3.1.17
   L-serine => Ammonium + Pyruvate  (cytosol)
   Genes: DHAF_RS19155 and DHAF_RS19160